431947.7 (emmamglass/PATHGENN): Galactose metabolism
Organism: Porphyromonas gingivalis ATCC 33277
12 reactions and 9 genes.
The model file names no subsystems; reactions are grouped by the subsystem or pathway that their identifiers have in BiGG, VMH, KEGG or MetaCyc, so a group may be only a fragment of its pathway.
The model names genes by KEGG entries, such as pgn:PGN_2032. These are probably homologs, not this organism's own genes.

1. Manninotriose Galactohydrolase (rxn34778_c), EC 3.2.1.22
   Manninotriose + H2O <=> Galactose + Melibiose  (cytosol)
   Genes: pgn:PGN_2032

2. Galactosylglycerol Galactohydrolase (rxn34772_c), EC 3.2.1.22
   Galactosylglycerol + H2O <=> Glycerol + Galactose  (cytosol)
   Genes: pgn:PGN_2032

3. Melibiitol Galactohydrolase (rxn34777_c), EC 3.2.1.22
   Melibiitol + H2O <=> Sorbitol + Galactose  (cytosol)
   Genes: pgn:PGN_2032

4. Epimelibiose Galactohydrolase (rxn34769_c), EC 3.2.1.22
   Epimelibiose + H2O <=> D-Mannose + Galactose  (cytosol)
   Genes: pgn:PGN_2032

5. 3-O-Alpha-D-Galactosyl-1D-Myo-Inositol Galactohydrolase (rxn34779_c), EC 3.2.1.22
   Galactinol + H2O <=> L-Inositol + Galactose  (cytosol)
   Genes: pgn:PGN_2032

6. ATP:D-galactose 1-phosphotransferase (rxn34770_c), EC 2.7.1.6
   ATP + Galactose <=> D-Galactose 1-phosphate + ADP + H+  (cytosol)
   Genes: pgn:PGN_0484

7. Melibiose Galactohydrolase (rxn15139_c), EC 3.2.1.22
   Melibiose + H2O <=> alpha-D-Galactose + ALPHA-D-GLUCOSE  (cytosol)
   Genes: pgn:PGN_2032

8. R06070 (rxn38342_c), EC 3.2.1.-, 3.2.1.22
   Melitose + H2O <=> Sucrose + alpha-D-Galactose  (cytosol)
   Genes: pgn:PGN_2032

9. Sucrose Alpha-Glucohydrolase (rxn33488_c), EC 3.2.1.10, 3.2.1.20, 3.2.1.26
   H2O + Sucrose <=> D-Fructose + ALPHA-D-GLUCOSE  (cytosol)
   Genes: bvs:BARVI_12955

10. Lactose galactohydrolase (rxn35560_c), EC 3.2.1.108
   beta-Lactose + H2O <=> beta D-Galactose + ALPHA-D-GLUCOSE  (cytosol)
   Genes: alus:STSP2_02529 or pgn:PGN_0701 or pgn:PGN_1045

11. R03634 (rxn38341_c), EC 3.2.1.22
   Stachyose + H2O <=> Melitose + alpha-D-Galactose  (cytosol)
   Genes: pgn:PGN_2032

12. 4-epimerase (rxn38829_c), EC 5.1.3.2
   UDP-glucose <=> UDP-galactose  (cytosol)
   Genes: pgn:PGN_1886 or pgn:PGN_1614 or thb:N186_08950

Genes: pgn:PGN_2032, bvs:BARVI_12955, alus:STSP2_02529, pgn:PGN_0701, pgn:PGN_1045, pgn:PGN_1886, pgn:PGN_1614, thb:N186_08950, pgn:PGN_0484